Cardiolipin Biosynthesis CL(18:4(6Z,9Z,12Z,15Z)/18:4(6Z,9Z,12Z,15Z)/18:0/18:4(6Z,9Z,12Z,15Z)) (SMP0660654)

Organism: Rattus norvegicus
Category: Metabolite Pathway / Metabolic

Summary:
Cardiolipin (CL) is an important component of the inner mitochondrial membrane where it constitutes about 20% of the total lipid composition. It is essential for the optimal function of numerous enzymes that are involved in mitochondrial energy metabolism (Wikipedia). Cardiolipin biosynthesis occurs mainly in the mitochondria, but there also exists an alternative synthesis route for CDP-diacylglycerol that takes place in the endoplasmic reticulum. This second route may supplement this pathway. All membrane-localized enzymes are coloured dark green in the image. First, dihydroxyacetone phosphate (or glycerone phosphate) from glycolysis is used by the cytosolic enzyme glycerol-3-phosphate dehydrogenase [NAD(+)] to synthesize sn-glycerol 3-phosphate. Second, the mitochondrial outer membrane enzyme glycerol-3-phosphate acyltransferase esterifies an acyl-group to the sn-1 position of sn-glycerol 3-phosphate to form 1-acyl-sn-glycerol 3-phosphate (lysophosphatidic acid or LPA). Third, the enzyme 1-acyl-sn-glycerol-3-phosphate acyltransferase converts LPA into phosphatidic acid (PA or 1,2-diacyl-sn-glycerol 3-phosphate) by esterifying an acyl-group to the sn-2 position of the glycerol backbone. PA is then transferred to the inner mitochondrial membrane to continue cardiolipin synthesis. Fourth, magnesium-dependent phosphatidate cytidylyltransferase catalyzes the conversion of PA into CDP-diacylglycerol. Fifth, CDP-diacylglycerol--glycerol-3-phosphate 3-phosphatidyltransferase synthesizes phosphatidylglycerophosphate (PGP). Sixth, phosphatidylglycerophosphatase and protein-tyrosine phosphatase dephosphorylates PGP to form phosphatidylglycerol (PG). Last, cardiolipin synthase catalyzes the synthesis of cardiolipin by transferring a phosphatidyl group from a second CDP-diacylglycerol to PG. It requires a divalent metal cation cofactor.

References:
PMID 15057822, PMID 22673903, PMID 15489334, PMID 15632090